One subsystem of filtered-Reactions.tbl (DriesClose/Validation-PaRMMoSaHN), a genome-scale metabolic model of an organism or community that the file does not name: 3 reactions and 1 gene.

reaction | equation | compartment | EC | gene rule | PMID
S-Adenosyl-L-methionine:uroporphyrin-III C-methyltransferase | 2 S-Adenosyl-L-methionine + UroporphyrinogenIII ⇌ H+ + 2 S-Adenosyl-homocysteine + Precorrin 2 | cytosol | 2.1.1.107 | OCPOBL_05740 | -
S-adenosyl-L-methionine:uroporphyrinogen-III C-methyltransferase | S-Adenosyl-L-methionine + UroporphyrinogenIII ⇌ H+ + S-Adenosyl-homocysteine + Precorrin 1 | cytosol | 2.1.1.107 | OCPOBL_05740 | -
S-adenosyl-L-methionine:precorrin-1 C-methyltransferase | S-Adenosyl-L-methionine + Precorrin 1 ⇌ S-Adenosyl-homocysteine + Precorrin 2 | cytosol | 2.1.1.107 | OCPOBL_05740 | -

Subsystem: factor 430 biosynthesis